One subsystem of SRR9220559.asm1 (Gibbons-Lab/2021_microbiome_course_data), a genome-scale metabolic model of an organism or community that the file does not name: 14 reactions and 14 genes.
The model file names no subsystems; reactions are grouped by the subsystem or pathway that their identifiers have in BiGG, VMH, KEGG or MetaCyc, so a group may be only a fragment of its pathway.

1. 6PHBG_2
   Cellobiose 6 phosphate C12H21O14P + H2O => D-Glucose 6-phosphate + D-Glucose + 2 H+  (cytosol)
   Genes: k141_128_63 or k141_41_82

2. Beta-fructofuranosidase
   H2O + Alpha,alpha'-Trehalose 6-phosphate <=> D-Fructose + D-Glucose 6-phosphate  (cytosol)
   Genes: k141_145_90
   MetaNetX MNXR99591

3. Maltose 6  phosphate glucosidase, EC 3.2.1.122
   H2O + Maltose 6'-phosphate <=> D-Glucose 6-phosphate + D-Glucose  (cytosol)
   Genes: k141_145_90 or k141_41_82
   Rhea 20421, 20422; KEGG R00838, R06115; MetaNetX MNXR101336

4. Beta-glucosidase, EC 3.2.1.21, 3.2.1.74
   Cellobiose + H2O <=> 2 D-Glucose  (cytosol)
   Genes: k141_127_141 or k141_141_38
   KEGG R00306, R06104; MetaNetX MNXR96241

5. Glycogen synthase  ADPGlc   4 units
   4 ADPglucose => 4 ADP + Glycogen 4 units linear glucan + 4 H+  (cytosol)
   Genes: k141_17_2

6. 1 4 alpha glucan branching enzyme  glyg4n   bglyg4n
   Glycogen 4 units linear glucan => Branching glycogen 4 units  (cytosol)
   Genes: k141_17_5

7. Glycogen phosphorylase  4 units
   Branching glycogen 4 units + 4 Phosphate => 4 D-Glucose 1-phosphate  (cytosol)
   Genes: k141_17_1

8. Glycogen debranching enzyme  bglyg4n   glyg4n
   Branching glycogen 4 units => Glycogen 4 units linear glucan  (cytosol)
   Genes: k141_17_4

9. Glycogen phosphorylase  4 units
   Glycogen 4 units linear glucan + 4 Phosphate => 4 D-Glucose 1-phosphate  (cytosol)
   Genes: k141_17_1

10. Isoamylase
   Branching glycogen 4 units + H2O => Maltotetraose  (cytosol)
   Genes: k141_17_4

11. Alpha glucosidase, EC 3.2.1.20
   H2O + Maltose => 2 D-Glucose  (cytosol)
   Genes: k141_156_24 or k141_227_106
   KEGG R00028; MetaNetX MNXR101350

12. Maltose phosphorylase, EC 2.4.1.8
   Maltose + Phosphate => Beta D Glucose 1 phosphate + D-Glucose  (cytosol)
   Genes: k141_201_35
   Rhea 21116, 21117; KEGG R01555, R06040; MetaNetX MNXR101717

13. PGMT_2
   Beta D Glucose 1 phosphate => D-Glucose 6-phosphate  (cytosol)
   Genes: k141_201_34

14. MNXR86162
   Maltose + Phosphate => H2O + Maltose 6'-phosphate  (cytosol)
   Genes: k141_13_19

Genes: k141_128_63, k141_41_82, k141_127_141, k141_141_38, k141_145_90, k141_17_5, k141_17_1, k141_17_2, k141_17_4, k141_156_24, k141_227_106, k141_201_35, k141_13_19, k141_201_34

Subsystem: Starch and sucrose metabolism